Retinol metabolism in an organism or community that the file does not name
Subsystem of TBE6-bin-02_model_KBase_model (celawson87/reverseEcology), a genome-scale metabolic model of an organism or community that the file does not name. It holds 4 reactions and 3 genes.
The model file names no subsystems; reactions are grouped by the subsystem or pathway that their identifiers have in BiGG, VMH, KEGG or MetaCyc, so a group may be only a fragment of its pathway.

1. Palmitoyl-CoA:retinol O-acyltransferase (rxn01701_c0), EC 2.3.1.76
   Palmitoyl-CoA + Retinol ⇌ CoA + Retinol palmitate  (cytosol_0)
   Genes: TBE6-bin-02.genome.CDS.3597

2. Acyl-CoA:retinol O-acyltransferase (rxn06160_c0), EC 2.3.1.76
   Retinol + Acyl-CoA ⇌ CoA + H+ + Retinyl ester  (cytosol_0)
   Genes: TBE6-bin-02.genome.CDS.3597

3. Retinol:NAD+ oxidoreductase (rxn01530_c0), EC 1.1.1.1, 1.1.1.105
   NAD + Retinol ⇌ NADH + H+ + Retinal  (cytosol_0)
   Genes: TBE6-bin-02.genome.CDS.3317 or TBE6-bin-02.genome.CDS.2522

4. Palmitoyl-CoA:retinol O-acyltransferase (rxn11892_c0), EC 2.3.1.76
   Palmitoyl-CoA + 11-cis-Retinol ⇌ CoA + 11-cis-Retinyl palmitate  (cytosol_0)
   Genes: TBE6-bin-02.genome.CDS.3597

Genes: TBE6-bin-02.genome.CDS.3597, TBE6-bin-02.genome.CDS.3317, TBE6-bin-02.genome.CDS.2522